Fatty acid synthesis in Rhodococcus rhodochrous ATCC 17895 (part 1 of 2)
Subsystem of AGORA2 Rhodococcus rhodochrous ATCC 17895, a genome-scale metabolic model of Rhodococcus rhodochrous ATCC 17895, version 2.01. It holds 123 reactions and 124 genes.

- 2-methylpropionyl-ACP,isobutyryl-ACP + H+ + Malonyl-[acyl-carrier protein] → 4-methyl-3-oxo-pentanoyl-ACP + acyl carrier protein + CO2 in the cytosol. 2-methylpropionyl-ACPmalonyl-[acyl-carrier-protein] C-acyltransferase (decarboxylating) (EC 2.3.1.41), encoded by L299_RS0126400 and L299_RS0115515.
- 4-methyl-3-oxo-pentanoyl-ACP + H+ + NADPH ⇌ 4-methyl-3-hydroxy-pentanoyl-ACP + NADP+ in the cytosol. 4-methyl-3-oxo-pentanoyl-ACPNADP+ oxidoreductase (EC 1.1.1.100), encoded by L299_RS0114820 or L299_RS0125330 or L299_RS0116760 or L299_RS0127000 or L299_RS0104735 or L299_RS0111380 or L299_RS0103605 or L299_RS0102815 or L299_RS0103730 or L299_RS0115755 or L299_RS0119580 or L299_RS0102865 or L299_RS0124645 or L299_RS0115435 or L299_RS0111545 or L299_RS0122780 or L299_RS0106455 or L299_RS0131540 or L299_RS0111375 or L299_RS0109055 or L299_RS0126645 or L299_RS34255 or L299_RS0113750 or L299_RS0105125 or L299_RS0112535 or L299_RS0110025 or L299_RS0102990 or L299_RS0122310 or L299_RS0130790 or L299_RS0111555 or L299_RS0103015 or L299_RS0120205 or L299_RS0125075 or L299_RS0100560 or L299_RS0126470.
- 3-methylbutanoyl-ACP,isovaleryl-ACP + H+ + Malonyl-[acyl-carrier protein] → 5-methyl-3-oxo-hexanoyl-ACP + acyl carrier protein + CO2 in the cytosol. 3-methylbutanoyl-ACPmalonyl-[acyl-carrier-protein] C-acyltransferase (decarboxylating) (EC 2.3.1.41), encoded by L299_RS0115515 and L299_RS0126400.
- 5-methyl-3-oxo-hexanoyl-ACP + H+ + NADPH ⇌ 5-methyl-3-hydroxy-hexanoyl-ACP + NADP+ in the cytosol. 5-methyl-3-oxo-hexanoyl-ACPNADP+ oxidoreductase (EC 1.1.1.100), encoded by L299_RS0131540 or L299_RS0111375 or L299_RS0122780 or L299_RS0111545 or L299_RS0106455 or L299_RS0103730 or L299_RS0115755 or L299_RS0119580 or L299_RS0102865 or L299_RS0124645 or L299_RS0115435 or L299_RS0114820 or L299_RS0127000 or L299_RS0116760 or L299_RS0125330 or L299_RS0104735 or L299_RS0102815 or L299_RS0103605 or L299_RS0111380 or L299_RS0125075 or L299_RS0126470 or L299_RS0100560 or L299_RS0103015 or L299_RS0111555 or L299_RS0120205 or L299_RS0112535 or L299_RS0102990 or L299_RS0110025 or L299_RS0122310 or L299_RS0130790 or L299_RS0109055 or L299_RS0113750 or L299_RS34255 or L299_RS0126645 or L299_RS0105125.
- 5-methyl-3-hydroxy-hexanoyl-ACP → 5-methyl-trans-hex-2-enoyl-ACP + H2O in the cytosol. 5-methyl-3-hydroxy-hexanoyl-ACP hydro-lyase (EC 4.2.1.59), no gene assigned.
- 5-methyl-trans-hex-2-enoyl-ACP + H+ + NADH → 5-methyl-hexanoyl-ACP + NAD+ in the cytosol. 5-methyl-trans-hex-2-enoyl-ACPNAD+ oxidoreductase (A-specific) (EC 1.3.1.9), encoded by L299_RS0102810.
- 5-methyl-hexanoyl-ACP + H+ + Malonyl-[acyl-carrier protein] → 7-methyl-3-oxo-octanoyl-ACP + acyl carrier protein + CO2 in the cytosol. 5-methyl-hexanoyl-ACPmalonyl-[acyl-carrier-protein] C-acyltransferase (decarboxylating) (EC 2.3.1.41), encoded by L299_RS0126400 and L299_RS0115515.
- 7-methyl-3-oxo-octanoyl-ACP + H+ + NADPH ⇌ 7-methyl-3-hydroxy-octanoyl-ACP + NADP+ in the cytosol. 7-methyl-3-oxo-octanoyl-ACPNADP+ oxidoreductase (EC 1.1.1.100), encoded by L299_RS0115755 or L299_RS0103730 or L299_RS0119580 or L299_RS0102865 or L299_RS0115435 or L299_RS0124645 or L299_RS0114820 or L299_RS0127000 or L299_RS0116760 or L299_RS0125330 or L299_RS0104735 or L299_RS0103605 or L299_RS0102815 or L299_RS0111380 or L299_RS0131540 or L299_RS0111375 or L299_RS0122780 or L299_RS0111545 or L299_RS0106455 or L299_RS0110025 or L299_RS0112535 or L299_RS0102990 or L299_RS0130790 or L299_RS0122310 or L299_RS0109055 or L299_RS0113750 or L299_RS34255 or L299_RS0126645 or L299_RS0105125 or L299_RS0125075 or L299_RS0126470 or L299_RS0100560 or L299_RS0111555 or L299_RS0103015 or L299_RS0120205.
- 7-methyl-3-hydroxy-octanoyl-ACP → 7-methyl-trans-oct-2-enoyl-ACP + H2O in the cytosol. 7-methyl-3-hydroxy-octanoyl-ACP hydro-lyase (EC 4.2.1.59), no gene assigned.
- 7-methyl-trans-oct-2-enoyl-ACP + H+ + NADH → 7-methyl-octanoyl-ACP + NAD+ in the cytosol. 7-methyl-trans-oct-2-enoyl-ACPNAD+ oxidoreductase (A-specific) (EC 1.3.1.9), encoded by L299_RS0102810.
- 7-methyl-octanoyl-ACP + H+ + Malonyl-[acyl-carrier protein] → 9-methyl-3-oxo-decanoyl-ACP + acyl carrier protein + CO2 in the cytosol. 7-methyl-octanoyl-ACPmalonyl-[acyl-carrier-protein] C-acyltransferase (decarboxylating) (EC 2.3.1.41), encoded by L299_RS0115515 and L299_RS0126400.
- 9-methyl-3-oxo-decanoyl-ACP + H+ + NADPH ⇌ 9-methyl-3-hydroxy-decanoyl-ACP + NADP+ in the cytosol. 9-methyl-3-oxo-decanoyl-ACPNADP+ oxidoreductase (EC 1.1.1.100), encoded by L299_RS0105125 or L299_RS0113750 or L299_RS0126645 or L299_RS34255 or L299_RS0109055 or L299_RS0130790 or L299_RS0122310 or L299_RS0110025 or L299_RS0112535 or L299_RS0102990 or L299_RS0120205 or L299_RS0111555 or L299_RS0103015 or L299_RS0126470 or L299_RS0100560 or L299_RS0125075 or L299_RS0103605 or L299_RS0102815 or L299_RS0111380 or L299_RS0104735 or L299_RS0116760 or L299_RS0127000 or L299_RS0125330 or L299_RS0114820 or L299_RS0115435 or L299_RS0124645 or L299_RS0102865 or L299_RS0119580 or L299_RS0103730 or L299_RS0115755 or L299_RS0106455 or L299_RS0122780 or L299_RS0111545 or L299_RS0111375 or L299_RS0131540.
- 9-methyl-3-hydroxy-decanoyl-ACP → 9-methyl-trans-dec-2-enoyl-ACP + H2O in the cytosol. 9-methyl-3-hydroxy-decanoyl-ACP hydro-lyase (EC 4.2.1.59), no gene assigned.
- 9-methyl-trans-dec-2-enoyl-ACP + H+ + NADH → 9-methyl-decanoyl-ACP + NAD+ in the cytosol. 9-methyl-trans-dec-2-enoyl-ACPNAD+ oxidoreductase (A-specific) (EC 1.3.1.9), encoded by L299_RS0102810.
- 9-methyl-decanoyl-ACP + H+ + Malonyl-[acyl-carrier protein] → 11-methyl-3-oxo-dodecanoyl-ACP + acyl carrier protein + CO2 in the cytosol. 9-methyl-decanoyl-ACPmalonyl-[acyl-carrier-protein] C-acyltransferase (decarboxylating) (EC 2.3.1.41), encoded by L299_RS0126400 and L299_RS0115515.
- 11-methyl-3-oxo-dodecanoyl-ACP + H+ + NADPH ⇌ 11-methyl-3-hydroxy-dodecanoyl-ACP + NADP+ in the cytosol. 11-methyl-3-oxo-dodecanoyl-ACPNADP+ oxidoreductase (EC 1.1.1.100), encoded by L299_RS0115435 or L299_RS0124645 or L299_RS0119580 or L299_RS0102865 or L299_RS0103730 or L299_RS0115755 or L299_RS0111380 or L299_RS0103605 or L299_RS0102815 or L299_RS0104735 or L299_RS0125330 or L299_RS0127000 or L299_RS0116760 or L299_RS0114820 or L299_RS0111375 or L299_RS0131540 or L299_RS0106455 or L299_RS0111545 or L299_RS0122780 or L299_RS0130790 or L299_RS0122310 or L299_RS0110025 or L299_RS0112535 or L299_RS0102990 or L299_RS0105125 or L299_RS34255 or L299_RS0126645 or L299_RS0113750 or L299_RS0109055 or L299_RS0100560 or L299_RS0126470 or L299_RS0125075 or L299_RS0120205 or L299_RS0111555 or L299_RS0103015.
- 11-methyl-3-hydroxy-dodecanoyl-ACP → 11-methyl-trans-dodec-2-enoyl-ACP + H2O in the cytosol. 11-methyl-3-hydroxy-dodecanoyl-ACP hydro-lyase (EC 4.2.1.59), no gene assigned.
- 11-methyl-trans-dodec-2-enoyl-ACP + H+ + NADH → 11-methyl-dodecanoyl-ACP + NAD+ in the cytosol. 11-methyl-trans-dodec-2-enoyl-ACPNAD+ oxidoreductase (A-specific) (EC 1.3.1.9), encoded by L299_RS0102810.
- 11-methyl-dodecanoyl-ACP + H+ + Malonyl-[acyl-carrier protein] → 13-methyl-3-oxo-tetra-decanoyl-ACP + acyl carrier protein + CO2 in the cytosol. 11-methyl-dodecanoyl-ACPmalonyl-[acyl-carrier-protein] C-acyltransferase (decarboxylating) (EC 2.3.1.41), encoded by L299_RS0126400 and L299_RS0115515.
- 13-methyl-3-oxo-tetra-decanoyl-ACP + H+ + NADPH ⇌ 13-methyl-3-hydroxy-tetra-decanoyl-ACP + NADP+ in the cytosol. 13-methyl-3-oxo-tetra-decanoyl-ACPNADP+ oxidoreductase (EC 1.1.1.100), encoded by L299_RS0120205 or L299_RS0111555 or L299_RS0103015 or L299_RS0126470 or L299_RS0100560 or L299_RS0125075 or L299_RS0105125 or L299_RS0109055 or L299_RS0113750 or L299_RS0126645 or L299_RS34255 or L299_RS0122310 or L299_RS0130790 or L299_RS0112535 or L299_RS0110025 or L299_RS0102990 or L299_RS0106455 or L299_RS0122780 or L299_RS0111545 or L299_RS0111375 or L299_RS0131540 or L299_RS0104735 or L299_RS0103605 or L299_RS0102815 or L299_RS0111380 or L299_RS0114820 or L299_RS0116760 or L299_RS0127000 or L299_RS0125330 or L299_RS0119580 or L299_RS0102865 or L299_RS0115435 or L299_RS0124645 or L299_RS0115755 or L299_RS0103730.
- 13-methyl-3-hydroxy-tetra-decanoyl-ACP → 13-methyl-trans-tetra-dec-2-enoyl-ACP + H2O in the cytosol. 13-methyl-3-hydroxy-tetra-decanoyl-ACP hydro-lyase (EC 4.2.1.59), no gene assigned.
- 13-methyl-trans-tetra-dec-2-enoyl-ACP + H+ + NADH → 13-methyl-tetra-decanoyl-ACP + NAD+ in the cytosol. 13-methyl-trans-tetra-dec-2-enoyl-ACPNAD+ oxidoreductase (A-specific) (EC 1.3.1.9), encoded by L299_RS0102810.
- 13-methyl-tetra-decanoyl-ACP + H+ + Malonyl-[acyl-carrier protein] → 15-methyl-3-oxo-hexa-decanoyl-ACP + acyl carrier protein + CO2 in the cytosol. 13-methyl-tetra-decanoyl-ACPmalonyl-[acyl-carrier-protein] C-acyltransferase (decarboxylating) (EC 2.3.1.41), encoded by L299_RS0115515 and L299_RS0126400.
- 15-methyl-3-oxo-hexa-decanoyl-ACP + H+ + NADPH ⇌ 15-methyl-3-hydroxy-hexa-decanoyl-ACP + NADP+ in the cytosol. 15-methyl-3-oxo-hexa-decanoyl-ACPNADP+ oxidoreductase (EC 1.1.1.100), encoded by L299_RS0114820 or L299_RS0116760 or L299_RS0127000 or L299_RS0125330 or L299_RS0104735 or L299_RS0102815 or L299_RS0103605 or L299_RS0111380 or L299_RS0103730 or L299_RS0115755 or L299_RS0119580 or L299_RS0102865 or L299_RS0115435 or L299_RS0124645 or L299_RS0122780 or L299_RS0111545 or L299_RS0106455 or L299_RS0131540 or L299_RS0111375 or L299_RS0109055 or L299_RS0113750 or L299_RS0126645 or L299_RS34255 or L299_RS0105125 or L299_RS0102990 or L299_RS0112535 or L299_RS0110025 or L299_RS0130790 or L299_RS0122310 or L299_RS0103015 or L299_RS0111555 or L299_RS0120205 or L299_RS0125075 or L299_RS0126470 or L299_RS0100560.
- 15-methyl-3-hydroxy-hexa-decanoyl-ACP → 15-methyl-trans-hexa-dec-2-enoyl-ACP + H2O in the cytosol. 15-methyl-3-hydroxy-hexa-decanoyl-ACP hydro-lyase (EC 4.2.1.59), no gene assigned.
- 15-methyl-trans-hexa-dec-2-enoyl-ACP + H+ + NADH → 15-methyl-hexa-decanoyl-ACP + NAD+ in the cytosol. 15-methyl-trans-hexa-dec-2-enoyl-ACPNAD+ oxidoreductase (A-specific) (EC 1.3.1.9), encoded by L299_RS0102810.
- 2-methylbutanoyl-ACP,2-methylbutyryl-ACP + H+ + Malonyl-[acyl-carrier protein] → 4-methyl-3-oxo-hexanoyl-ACP + acyl carrier protein + CO2 in the cytosol. 4-methyl-3-oxo-hexanoyl-ACPmalonyl-[acyl-carrier-protein] C-acyltransferase (decarboxylating) (EC 2.3.1.41), encoded by L299_RS0115515 and L299_RS0126400.
- 4-methyl-3-oxo-hexanoyl-ACP + H+ + NADPH ⇌ 4-methyl-3-hydroxy-hexanoyl-ACP + NADP+ in the cytosol. 4-methyl-3-oxo-hexanoyl-ACPNADP+ oxidoreductase (EC 1.1.1.100), encoded by L299_RS0111555 or L299_RS0103015 or L299_RS0120205 or L299_RS0125075 or L299_RS0100560 or L299_RS0126470 or L299_RS0126645 or L299_RS34255 or L299_RS0113750 or L299_RS0109055 or L299_RS0105125 or L299_RS0102990 or L299_RS0112535 or L299_RS0110025 or L299_RS0130790 or L299_RS0122310 or L299_RS0111545 or L299_RS0122780 or L299_RS0106455 or L299_RS0131540 or L299_RS0111375 or L299_RS0125330 or L299_RS0116760 or L299_RS0127000 or L299_RS0114820 or L299_RS0111380 or L299_RS0103605 or L299_RS0102815 or L299_RS0104735 or L299_RS0103730 or L299_RS0115755 or L299_RS0115435 or L299_RS0124645 or L299_RS0102865 or L299_RS0119580.
- 4-methyl-3-hydroxy-hexanoyl-ACP → 4-methyl-trans-hex-2-enoyl-ACP + H2O in the cytosol. 4-methyl-3-hydroxy-hexanoyl-ACP hydro-lyase (EC 4.2.1.59), no gene assigned.
- 4-methyl-trans-hex-2-enoyl-ACP + H+ + NADH → 4-methyl-hexanoyl-ACP + NAD+ in the cytosol. 4-methyl-trans-hex-2-enoyl-ACPNAD+ oxidoreductase (A-specific) (EC 1.3.1.9), encoded by L299_RS0102810.
- 4-methyl-hexanoyl-ACP + H+ + Malonyl-[acyl-carrier protein] → 6-methyl-3-oxo-octanoyl-ACP + acyl carrier protein + CO2 in the cytosol. 4-methyl-hexanoyl-ACPmalonyl-[acyl-carrier-protein] C-acyltransferase (decarboxylating) (EC 2.3.1.41), encoded by L299_RS0126400 and L299_RS0115515.
- 6-methyl-3-oxo-octanoyl-ACP + H+ + NADPH ⇌ 6-methyl-3-hydroxy-octanoyl-ACP + NADP+ in the cytosol. 6-methyl-3-oxo-octanoyl-ACPNADP+ oxidoreductase (EC 1.1.1.100), encoded by L299_RS0100560 or L299_RS0126470 or L299_RS0125075 or L299_RS0120205 or L299_RS0111555 or L299_RS0103015 or L299_RS0130790 or L299_RS0122310 or L299_RS0112535 or L299_RS0110025 or L299_RS0102990 or L299_RS0105125 or L299_RS0126645 or L299_RS34255 or L299_RS0113750 or L299_RS0109055 or L299_RS0111375 or L299_RS0131540 or L299_RS0106455 or L299_RS0111545 or L299_RS0122780 or L299_RS0115435 or L299_RS0124645 or L299_RS0102865 or L299_RS0119580 or L299_RS0103730 or L299_RS0115755 or L299_RS0111380 or L299_RS0102815 or L299_RS0103605 or L299_RS0104735 or L299_RS0125330 or L299_RS0116760 or L299_RS0127000 or L299_RS0114820.
- 6-methyl-3-hydroxy-octanoyl-ACP → 6-methyl-trans-oct-2-enoyl-ACP + H2O in the cytosol. 6-methyl-3-hydroxy-octanoyl-ACP hydro-lyase (EC 4.2.1.59), no gene assigned.
- 6-methyl-trans-oct-2-enoyl-ACP + H+ + NADH → 6-methyl-octanoyl-ACP + NAD+ in the cytosol. 6-methyl-trans-oct-2-enoyl-ACPNAD+ oxidoreductase (A-specific) (EC 1.3.1.9), encoded by L299_RS0102810.
- 6-methyl-octanoyl-ACP + H+ + Malonyl-[acyl-carrier protein] → 8-methyl-3-oxo-decanoyl-ACP + acyl carrier protein + CO2 in the cytosol. 6-methyl-octanoyl-ACPmalonyl-[acyl-carrier-protein] C-acyltransferase (decarboxylating) (EC 2.3.1.41), encoded by L299_RS0126400 and L299_RS0115515.
- 8-methyl-3-oxo-decanoyl-ACP + H+ + NADPH ⇌ 8-methyl-3-hydroxy-decanoyl-ACP + NADP+ in the cytosol. 8-methyl-3-oxo-decanoyl-ACPNADP+ oxidoreductase (EC 1.1.1.100), encoded by L299_RS0100560 or L299_RS0126470 or L299_RS0125075 or L299_RS0120205 or L299_RS0111555 or L299_RS0103015 or L299_RS0122310 or L299_RS0130790 or L299_RS0112535 or L299_RS0110025 or L299_RS0102990 or L299_RS0105125 or L299_RS0109055 or L299_RS0126645 or L299_RS34255 or L299_RS0113750 or L299_RS0111375 or L299_RS0131540 or L299_RS0106455 or L299_RS0111545 or L299_RS0122780 or L299_RS0102865 or L299_RS0119580 or L299_RS0115435 or L299_RS0124645 or L299_RS0103730 or L299_RS0115755 or L299_RS0104735 or L299_RS0111380 or L299_RS0103605 or L299_RS0102815 or L299_RS0114820 or L299_RS0125330 or L299_RS0127000 or L299_RS0116760.
- 8-methyl-3-hydroxy-decanoyl-ACP → 8-methyl-trans-dec-2-enoyl-ACP + H2O in the cytosol. 8-methyl-3-hydroxy-decanoyl-ACP hydro-lyase (EC 4.2.1.59), no gene assigned.
- 8-methyl-trans-dec-2-enoyl-ACP + H+ + NADH → 8-methyl-decanoyl-ACP + NAD+ in the cytosol. 8-methyl-trans-dec-2-enoyl-ACPNAD+ oxidoreductase (A-specific) (EC 1.3.1.9), encoded by L299_RS0102810.
- 8-methyl-decanoyl-ACP + H+ + Malonyl-[acyl-carrier protein] → 10-methyl-3-oxo-dodecanoyl-ACP + acyl carrier protein + CO2 in the cytosol. 8-methyl-decanoyl-ACPmalonyl-[acyl-carrier-protein] C-acyltransferase (decarboxylating) (EC 2.3.1.41), encoded by L299_RS0115515 and L299_RS0126400.
- 10-methyl-3-oxo-dodecanoyl-ACP + H+ + NADPH ⇌ 10-methyl-3-hydroxy-dodecanoyl-ACP + NADP+ in the cytosol. 10-methyl-3-oxo-dodecanoyl-ACPNADP+ oxidoreductase (EC 1.1.1.100), encoded by L299_RS0126470 or L299_RS0100560 or L299_RS0125075 or L299_RS0120205 or L299_RS0111555 or L299_RS0103015 or L299_RS0130790 or L299_RS0122310 or L299_RS0112535 or L299_RS0102990 or L299_RS0110025 or L299_RS0105125 or L299_RS0113750 or L299_RS0126645 or L299_RS34255 or L299_RS0109055 or L299_RS0111375 or L299_RS0131540 or L299_RS0106455 or L299_RS0122780 or L299_RS0111545 or L299_RS0115435 or L299_RS0124645 or L299_RS0119580 or L299_RS0102865 or L299_RS0115755 or L299_RS0103730 or L299_RS0102815 or L299_RS0103605 or L299_RS0111380 or L299_RS0104735 or L299_RS0127000 or L299_RS0116760 or L299_RS0125330 or L299_RS0114820.
- 10-methyl-3-hydroxy-dodecanoyl-ACP → 10-methyl-trans-dodec-2-enoyl-ACP + H2O in the cytosol. 10-methyl-3-hydroxy-dodecanoyl-ACP hydro-lyase (EC 4.2.1.59), no gene assigned.
- 10-methyl-trans-dodec-2-enoyl-ACP + H+ + NADH → 10-methyl-dodecanoyl-ACP + NAD+ in the cytosol. 10-methyl-trans-dodec-2-enoyl-ACPNAD+ oxidoreductase (A-specific) (EC 1.3.1.9), encoded by L299_RS0102810.
- 10-methyl-dodecanoyl-ACP + H+ + Malonyl-[acyl-carrier protein] → 12-methyl-3-oxo-tetra-decanoyl-ACP + acyl carrier protein + CO2 in the cytosol. 10-methyl-dodecanoyl-ACPmalonyl-[acyl-carrier-protein] C-acyltransferase (decarboxylating) (EC 2.3.1.41), encoded by L299_RS0115515 and L299_RS0126400.
- 12-methyl-3-oxo-tetra-decanoyl-ACP + H+ + NADPH ⇌ 12-methyl-3-hydroxy-tetra-decanoyl-ACP + NADP+ in the cytosol. 12-methyl-3-oxo-tetra-decanoyl-ACPNADP+ oxidoreductase (EC 1.1.1.100), encoded by L299_RS0104735 or L299_RS0111380 or L299_RS0102815 or L299_RS0103605 or L299_RS0114820 or L299_RS0125330 or L299_RS0116760 or L299_RS0127000 or L299_RS0119580 or L299_RS0102865 or L299_RS0124645 or L299_RS0115435 or L299_RS0103730 or L299_RS0115755 or L299_RS0106455 or L299_RS0111545 or L299_RS0122780 or L299_RS0111375 or L299_RS0131540 or L299_RS0105125 or L299_RS0109055 or L299_RS0126645 or L299_RS34255 or L299_RS0113750 or L299_RS0122310 or L299_RS0130790 or L299_RS0112535 or L299_RS0102990 or L299_RS0110025 or L299_RS0120205 or L299_RS0111555 or L299_RS0103015 or L299_RS0100560 or L299_RS0126470 or L299_RS0125075.
- 12-methyl-3-hydroxy-tetra-decanoyl-ACP → 12-methyl-trans-tetra-dec-2-enoyl-ACP + H2O in the cytosol. 12-methyl-3-hydroxy-tetra-decanoyl-ACP hydro-lyase (EC 4.2.1.59), no gene assigned.
- 12-methyl-trans-tetra-dec-2-enoyl-ACP + H+ + NADH → 12-methyl-tetra-decanoyl-ACP + NAD+ in the cytosol. 12-methyl-trans-tetra-dec-2-enoyl-ACPNAD+ oxidoreductase (A-specific) (EC 1.3.1.9), encoded by L299_RS0102810.
- 12-methyl-tetra-decanoyl-ACP + H+ + Malonyl-[acyl-carrier protein] → 14-methyl-3-oxo-hexa-decanoyl-ACP + acyl carrier protein + CO2 in the cytosol. 12-methyl-tetra-decanoyl-ACPmalonyl-[acyl-carrier-protein] C-acyltransferase (decarboxylating) (EC 2.3.1.41), encoded by L299_RS0115515 and L299_RS0126400.
- 14-methyl-3-oxo-hexa-decanoyl-ACP + H+ + NADPH ⇌ 14-methyl-3-hydroxy-hexa-decanoyl-ACP + NADP+ in the cytosol. 14-methyl-3-oxo-hexa-decanoyl-ACPNADP+ oxidoreductase (EC 1.1.1.100), encoded by L299_RS0112535 or L299_RS0110025 or L299_RS0102990 or L299_RS0122310 or L299_RS0130790 or L299_RS34255 or L299_RS0126645 or L299_RS0113750 or L299_RS0109055 or L299_RS0105125 or L299_RS0125075 or L299_RS0100560 or L299_RS0126470 or L299_RS0111555 or L299_RS0103015 or L299_RS0120205 or L299_RS0115755 or L299_RS0103730 or L299_RS0115435 or L299_RS0124645 or L299_RS0119580 or L299_RS0102865 or L299_RS0125330 or L299_RS0127000 or L299_RS0116760 or L299_RS0114820 or L299_RS0111380 or L299_RS0103605 or L299_RS0102815 or L299_RS0104735 or L299_RS0131540 or L299_RS0111375 or L299_RS0111545 or L299_RS0122780 or L299_RS0106455.
- 14-methyl-3-hydroxy-hexa-decanoyl-ACP → 14-methyl-trans-hexa-dec-2-enoyl-ACP + H2O in the cytosol. 14-methyl-3-hydroxy-hexa-decanoyl-ACP hydro-lyase (EC 4.2.1.59), no gene assigned.
- 14-methyl-trans-hexa-dec-2-enoyl-ACP + H+ + NADH → 14-methyl-hexa-decanoyl-ACP + NAD+ in the cytosol. 14-methyl-trans-hexa-dec-2-enoyl-ACPNAD+ oxidoreductase (A-specific) (EC 1.3.1.9), encoded by L299_RS0102810.
- H+ + NADH + trans-Dec-2-enoyl-[acyl-carrier protein] → Decanoyl-ACP (n-C10:0ACP) + NAD+ in the cytosol. enoyl-[acyl-carrier-protein] reductase (NADH) (n-C10:0) (EC 1.3.1.9), encoded by L299_RS0102810.
- Decanoyl-ACP (n-C10:0ACP) + H+ + Malonyl-[acyl-carrier protein] → 3-Oxododecanoyl-[acyl-carrier protein] + acyl carrier protein + CO2 in the cytosol. 3-oxoacyl-[acyl-carrier-protein] synthase (n-C12:0) (EC 2.3.1.41), encoded by L299_RS0126400 and L299_RS0115515.
- 3-Oxododecanoyl-[acyl-carrier protein] + H+ + NADPH ⇌ (R)-3-Hydroxydodecanoyl-[acyl-carrier protein] + NADP+ in the cytosol. 3-oxoacyl-[acyl-carrier-protein] reductase (n-C12:0) (EC 1.1.1.100), encoded by L299_RS0122780 or L299_RS0111545 or L299_RS0106455 or L299_RS0131540 or L299_RS0111375 or L299_RS0114820 or L299_RS0127000 or L299_RS0116760 or L299_RS0125330 or L299_RS0104735 or L299_RS0102815 or L299_RS0103605 or L299_RS0111380 or L299_RS0115755 or L299_RS0103730 or L299_RS0102865 or L299_RS0119580 or L299_RS0124645 or L299_RS0115435 or L299_RS0111555 or L299_RS0103015 or L299_RS0120205 or L299_RS0125075 or L299_RS0126470 or L299_RS0100560 or L299_RS0109055 or L299_RS0113750 or L299_RS0126645 or L299_RS34255 or L299_RS0105125 or L299_RS0112535 or L299_RS0102990 or L299_RS0110025 or L299_RS0130790 or L299_RS0122310.
- 10-methyl-trans-undec-2-enoyl-ACP + H+ + NADH → 10-methyl-undecanoyl-ACP + NAD+ in the cytosol. 10-methyl-trans-undec-2-enoyl-ACPNAD+ oxidoreductase (A-specific) (EC 1.3.1.9), encoded by L299_RS0102810.
- 10-methyl-undecanoyl-ACP + H+ + Malonyl-[acyl-carrier protein] → 12-methyl-3-oxo-tridecanoyl-ACP + acyl carrier protein + CO2 in the cytosol. 10-methyl-undecanoyl-ACPmalonyl-[acyl-carrier-protein] C-acyltransferase (decarboxylating) (EC 2.3.1.41), encoded by L299_RS0126400 and L299_RS0115515.
- 12-methyl-3-oxo-tridecanoyl-ACP + H+ + NADPH ⇌ 12-methyl-3-hydroxy-tridecanoyl-ACP + NADP+ in the cytosol. 12-methyl-3-oxo-tridecanoyl-ACPNADP+ oxidoreductase (EC 1.1.1.100), encoded by L299_RS0131540 or L299_RS0111375 or L299_RS0111545 or L299_RS0122780 or L299_RS0106455 or L299_RS0115755 or L299_RS0103730 or L299_RS0124645 or L299_RS0115435 or L299_RS0119580 or L299_RS0102865 or L299_RS0125330 or L299_RS0127000 or L299_RS0116760 or L299_RS0114820 or L299_RS0111380 or L299_RS0102815 or L299_RS0103605 or L299_RS0104735 or L299_RS0125075 or L299_RS0100560 or L299_RS0126470 or L299_RS0111555 or L299_RS0103015 or L299_RS0120205 or L299_RS0110025 or L299_RS0112535 or L299_RS0102990 or L299_RS0130790 or L299_RS0122310 or L299_RS0126645 or L299_RS34255 or L299_RS0113750 or L299_RS0109055 or L299_RS0105125.
- H+ + NADH + trans-Dodec-2-enoyl-[acyl-carrier protein] → Dodecanoyl-ACP (n-C12:0ACP) + NAD+ in the cytosol. enoyl-[acyl-carrier-protein] reductase (NADH) (n-C12:0) (EC 1.3.1.9), encoded by L299_RS0102810.
- Dodecanoyl-ACP (n-C12:0ACP) + H+ + Malonyl-[acyl-carrier protein] → 3-Oxotetradecanoyl-[acyl-carrier protein] + acyl carrier protein + CO2 in the cytosol. 3-oxoacyl-[acyl-carrier-protein] synthase (n-C14:0) (EC 2.3.1.41), encoded by L299_RS0115515 and L299_RS0126400.
- 3-Oxotetradecanoyl-[acyl-carrier protein] + H+ + NADPH ⇌ (R)-3-Hydroxytetradecanoyl-[acyl-carrier protein] + NADP+ in the cytosol. 3-oxoacyl-[acyl-carrier-protein] reductase (n-C14:0) (EC 1.1.1.100), encoded by L299_RS0105125 or L299_RS0109055 or L299_RS34255 or L299_RS0126645 or L299_RS0113750 or L299_RS0122310 or L299_RS0130790 or L299_RS0110025 or L299_RS0112535 or L299_RS0102990 or L299_RS0120205 or L299_RS0111555 or L299_RS0103015 or L299_RS0100560 or L299_RS0126470 or L299_RS0125075 or L299_RS0104735 or L299_RS0111380 or L299_RS0102815 or L299_RS0103605 or L299_RS0114820 or L299_RS0125330 or L299_RS0116760 or L299_RS0127000 or L299_RS0119580 or L299_RS0102865 or L299_RS0124645 or L299_RS0115435 or L299_RS0115755 or L299_RS0103730 or L299_RS0106455 or L299_RS0111545 or L299_RS0122780 or L299_RS0111375 or L299_RS0131540.
- 12-methyl-trans-tridec-2-enoyl-ACP + H+ + NADH → 12-methyl-tridecanoyl-ACP + NAD+ in the cytosol. 12-methyl-trans-tridec-2-enoyl-ACPNAD+ oxidoreductase (A-specific) (EC 1.3.1.9), encoded by L299_RS0102810.
- 12-methyl-tridecanoyl-ACP + H+ + Malonyl-[acyl-carrier protein] → 14-methyl-3-oxo-pentadecanoyl-ACP + acyl carrier protein + CO2 in the cytosol. 12-methyl-tridecanoyl-ACPmalonyl-[acyl-carrier-protein] C-acyltransferase (decarboxylating) (EC 2.3.1.41), encoded by L299_RS0115515 and L299_RS0126400.
- 14-methyl-3-oxo-pentadecanoyl-ACP + H+ + NADPH ⇌ 14-methyl-3-hydroxy-pentadecanoyl-ACP + NADP+ in the cytosol. 14-methyl-3-oxo-pentadecanoyl-ACPNADP+ oxidoreductase (EC 1.1.1.100), encoded by L299_RS0111375 or L299_RS0131540 or L299_RS0106455 or L299_RS0111545 or L299_RS0122780 or L299_RS0115435 or L299_RS0124645 or L299_RS0119580 or L299_RS0102865 or L299_RS0115755 or L299_RS0103730 or L299_RS0111380 or L299_RS0103605 or L299_RS0102815 or L299_RS0104735 or L299_RS0125330 or L299_RS0116760 or L299_RS0127000 or L299_RS0114820 or L299_RS0100560 or L299_RS0126470 or L299_RS0125075 or L299_RS0120205 or L299_RS0111555 or L299_RS0103015 or L299_RS0130790 or L299_RS0122310 or L299_RS0110025 or L299_RS0112535 or L299_RS0102990 or L299_RS0105125 or L299_RS0126645 or L299_RS34255 or L299_RS0113750 or L299_RS0109055.
- H+ + NADH + trans-Tetradec-2-enoyl-[acyl-carrier protein] → Myristoyl-ACP (n-C14:0ACP) + NAD+ in the cytosol. enoyl-[acyl-carrier-protein] reductase (NADH) (n-C14:0) (EC 1.3.1.9), encoded by L299_RS0102810.
- H+ + Malonyl-[acyl-carrier protein] + Myristoyl-ACP (n-C14:0ACP) → 3-Oxohexadecanoyl-[acyl-carrier protein] + acyl carrier protein + CO2 in the cytosol. 3-oxoacyl-[acyl-carrier-protein] synthase (n-C16:0) (EC 2.3.1.41), encoded by L299_RS0126400 and L299_RS0115515.
- 3-Oxohexadecanoyl-[acyl-carrier protein] + H+ + NADPH ⇌ R-3-hydroxypalmitoyl-[acyl-carrier protein] + NADP+ in the cytosol. 3-oxoacyl-[acyl-carrier-protein] reductase (n-C16:0) (EC 1.1.1.100), encoded by L299_RS0130790 or L299_RS0122310 or L299_RS0110025 or L299_RS0112535 or L299_RS0102990 or L299_RS0105125 or L299_RS0109055 or L299_RS0126645 or L299_RS34255 or L299_RS0113750 or L299_RS0100560 or L299_RS0126470 or L299_RS0125075 or L299_RS0120205 or L299_RS0111555 or L299_RS0103015 or L299_RS0102865 or L299_RS0119580 or L299_RS0124645 or L299_RS0115435 or L299_RS0115755 or L299_RS0103730 or L299_RS0104735 or L299_RS0111380 or L299_RS0102815 or L299_RS0103605 or L299_RS0114820 or L299_RS0125330 or L299_RS0127000 or L299_RS0116760 or L299_RS0111375 or L299_RS0131540 or L299_RS0106455 or L299_RS0111545 or L299_RS0122780.
- 14-methyl-trans-pentadec-2-enoyl-ACP + H+ + NADH → 14-methyl-pentadecanoyl-ACP + NAD+ in the cytosol. 14-methyl-trans-pentadec-2-enoyl-ACPNAD+ oxidoreductase (A-specific) (EC 1.3.1.9), encoded by L299_RS0102810.
- H+ + NADH + trans-Hexadec-2-enoyl-[acyl-carrier protein] → NAD+ + Palmitoyl-ACP (n-C16:0ACP) in the cytosol. enoyl-[acyl-carrier-protein] reductase (NADH) (n-C16:0) (EC 1.3.1.9), encoded by L299_RS0102810.
- H+ + Malonyl-[acyl-carrier protein] + Palmitoyl-ACP (n-C16:0ACP) → 3-Oxooctadecanoyl-[acyl-carrier protein] + acyl carrier protein + CO2 in the cytosol. 3-oxoacyl-[acyl-carrier-protein] synthase (n-C18:0) (EC 2.3.1.41), encoded by L299_RS0126400 and L299_RS0115515.
- 3-Oxooctadecanoyl-[acyl-carrier protein] + H+ + NADPH ⇌ (R)-3-Hydroxyoctadecanoyl-[acyl-carrier protein] + NADP+ in the cytosol. 3-oxoacyl-[acyl-carrier-protein] reductase (n-C18:0) (EC 1.1.1.100), encoded by L299_RS0113750 or L299_RS0126645 or L299_RS34255 or L299_RS0109055 or L299_RS0105125 or L299_RS0112535 or L299_RS0110025 or L299_RS0102990 or L299_RS0122310 or L299_RS0130790 or L299_RS0103015 or L299_RS0111555 or L299_RS0120205 or L299_RS0125075 or L299_RS0126470 or L299_RS0100560 or L299_RS0127000 or L299_RS0116760 or L299_RS0125330 or L299_RS0114820 or L299_RS0102815 or L299_RS0103605 or L299_RS0111380 or L299_RS0104735 or L299_RS0115755 or L299_RS0103730 or L299_RS0124645 or L299_RS0115435 or L299_RS0102865 or L299_RS0119580 or L299_RS0122780 or L299_RS0111545 or L299_RS0106455 or L299_RS0131540 or L299_RS0111375.
- H+ + NADH + trans-octadec-2-enoyl-[acyl-carrier protein] → NAD+ + Octadecanoyl-ACP (n-C18:0ACP) in the cytosol. enoyl-[acyl-carrier-protein] reductase (NADH) (n-C18:0) (EC 1.3.1.9), encoded by L299_RS0102810.
- But-2-enoyl-[acyl-carrier protein] + H+ + NADH → Butyryl-ACP (n-C4:0ACP) + NAD+ in the cytosol. enoyl-[acyl-carrier-protein] reductase (NADH) (n-C4:0) (EC 1.3.1.9), encoded by L299_RS0102810.
- Butyryl-ACP (n-C4:0ACP) + H+ + Malonyl-[acyl-carrier protein] → 3-Oxohexanoyl-[acyl-carrier protein] + acyl carrier protein + CO2 in the cytosol. 3-oxoacyl-[acyl-carrier-protein] synthase (n-C6:0) (EC 2.3.1.41), encoded by L299_RS0126400 and L299_RS0115515.
- 3-Oxohexanoyl-[acyl-carrier protein] + H+ + NADPH ⇌ (R)-3-Hydroxyhexanoyl-[acyl-carrier protein] + NADP+ in the cytosol. 3-oxoacyl-[acyl-carrier-protein] reductase (n-C6:0) (EC 1.1.1.100), encoded by L299_RS0111375 or L299_RS0131540 or L299_RS0106455 or L299_RS0122780 or L299_RS0111545 or L299_RS0115435 or L299_RS0124645 or L299_RS0102865 or L299_RS0119580 or L299_RS0103730 or L299_RS0115755 or L299_RS0103605 or L299_RS0102815 or L299_RS0111380 or L299_RS0104735 or L299_RS0116760 or L299_RS0127000 or L299_RS0125330 or L299_RS0114820 or L299_RS0126470 or L299_RS0100560 or L299_RS0125075 or L299_RS0120205 or L299_RS0111555 or L299_RS0103015 or L299_RS0130790 or L299_RS0122310 or L299_RS0112535 or L299_RS0110025 or L299_RS0102990 or L299_RS0105125 or L299_RS0113750 or L299_RS0126645 or L299_RS34255 or L299_RS0109055.